Lysine metabolism in Salmonella enterica subsp enterica serovar Agona str SH11G1113
Subsystem of AGORA2 Salmonella enterica subsp enterica serovar Agona str SH11G1113, a genome-scale metabolic model of Salmonella enterica subsp enterica serovar Agona str SH11G1113, version 2.01. It holds 22 reactions and 24 genes.

reaction | equation | compartment | EC | gene rule | PMID
2OXOADOX: 2-oxodipate:lipoamide 2-oxidoreductase(decarboxylating and acceptor-succinylating) | 2-oxoadipate(2-) + Coenzyme A + Nicotinamide adenine dinucleotide => Carbon dioxide + glutaryl-CoA(5-) + Nicotinamide adenine dinucleotide - reduced | cytosol | - | WP_000972961.1 | -
ACCOALYS2: Lysine biosynthesis AAA pathway 2/AcetylCoA to Lysine | N2-Acetyl-L-aminoadipyl-delta-phosphate + Nicotinamide adenine dinucleotide phosphate - reduced => N2-Acetyl-L-aminoadipate semialdehyde + Nicotinamide adenine dinucleotide phosphate + hydrogenphosphate | cytosol | - | F434_RS42940 or WP_001289141.1 or WP_000799940.1 | -
CELYSOR: N2-(D-1-carboxylethyl)-L-lysine:NADP+ oxidoreductase (L-lysine-forming) | Water + Lysopine + Nicotinamide adenine dinucleotide phosphate <=> proton + L-lysine + Nicotinamide adenine dinucleotide phosphate - reduced + Pyruvate | cytosol | - | WP_000412193.1 or F434_RS27690 | -
LYSAM: Lysine 2,3-aminomutase (EC 5.4.3.2) | L-lysine <=> (3S)-3,6-Diaminohexanoate | cytosol | 5.4.3.2 | F434_RS44350 | -
LYSDC: lysine decarboxylase | proton + L-lysine => 1,5-Diaminopentane + Carbon dioxide | cytosol | 4.1.1.18 | (WP_001278580.1 or WP_000978690.1) or F434_RS47305 or F434_RS31555 | -
DAPAT: Cadaverine aminotranferase | 1,5-Diaminopentane + 2-Oxoglutarate => L-glutamate + Water + proton + Piperideine | cytosol | - | - | -
APTNAT: 5-aminopentanoate:2-oxoglutarate aminotransferase | 5-Aminopentanoate + 2-Oxoglutarate <=> L-glutamate + 5-Oxopentanoate | cytosol | 2.6.1.48 | - | -
SDPTA: succinyldiaminopimelate transaminase | 2-Oxoglutarate + N-Succinyl-LL-2,6-diaminoheptanedioate <=> L-glutamate + N-Succinyl-2-L-amino-6-oxoheptanedioate | cytosol | 2.6.1.17 | 1263410.4.4441_8.peg | -
OXPTNDH: glutarate-semialdehyde:NAD+ oxidoreductase | Water + Nicotinamide adenine dinucleotide + 5-Oxopentanoate <=> Glutarate + 2 proton + Nicotinamide adenine dinucleotide - reduced | cytosol | 1.2.1.20 | - | -
GLCOAS: glutaryl-CoA synthetase | ATP + Coenzyme A + Glutarate => ADP + glutaryl-CoA(5-) + hydrogenphosphate | cytosol | 6.2.1.6 | - | -
PPRDNDH: Piperideine dehydrogenase | 2 Water + Nicotinamide adenine dinucleotide + Piperideine => 5-Aminopentanoate + proton + Nicotinamide adenine dinucleotide - reduced | cytosol | 1.5.1 | - | -
LYSR: Lysine racemase | L-lysine <=> D-lysine | cytosol | - | F434_RS31735 or F434_RS25830 | -
DAHAM: D-2,6-Diaminohexanoic acid 5,6-aminomutase | D-lysine <=> 2,5-Diaminohexanoate | cytosol | - | WP_000045270.1 | -
4HTHDS: 4-hydroxy-tetrahydrodipicolinate synthase | L-Aspartate 4-semialdehyde + Pyruvate <=> 4-hydroxy-tetrahydrodipicolinate + Water + proton | cytosol | - | 1263410.4.4752.peg | -
4HTHDR: 4-hydroxy-tetrahydrodipicolinate reductase | 4-hydroxy-tetrahydrodipicolinate + proton + Nicotinamide adenine dinucleotide - reduced <=> Water + Nicotinamide adenine dinucleotide + 2,3,4,5-Tetrahydrodipicolinate | cytosol | - | 1263410.4.4547.peg | -
THDPS: tetrahydrodipicolinate succinylase | Water + Succinyl-CoA + 2,3,4,5-Tetrahydrodipicolinate => Coenzyme A + N-Succinyl-2-L-amino-6-oxoheptanedioate | cytosol | 2.3.1.117 | 1263410.4.1485.peg | -
DAPDA: N-acetyl-L,L-diaminopimelate deacetylase | Water + N6-Acetyl-LL-2,6-diaminoheptanedioate <=> LL-2,6-Diaminoheptanedioate + Acetate | cytosol | 3.5.1.47 | 1263410.4.1537_17.peg | -
DAPE: diaminopimelate epimerase | LL-2,6-Diaminoheptanedioate <=> meso-2,6-Diaminoheptanedioate | cytosol | 5.1.1.7 | WP_001160671.1 or F434_RS31910 | -
DAPDC: diaminopimelate decarboxylase | meso-2,6-Diaminoheptanedioate + proton => Carbon dioxide + L-lysine | cytosol | 4.1.1.20 | 1263410.4.1876_21.peg | -
HMR_6975: HMR 6975 | S-Adenosyl-L-methionine + Peptidyl-L-lysine => Protein N6-Methyl-L-Lysine + S-Adenosyl-L-homocysteine | cytosol | 2.1.1.43 | F434_RS26385 | -
HMR_6976: S-Adenosyl-L-Methionine:Cytochrome-C-L-Lysine N6-Methyltransferase | Protein N6-Methyl-L-Lysine + S-Adenosyl-L-methionine => Protein N6,N6-dimethyl-L-lysine + S-Adenosyl-L-homocysteine | cytosol | 2.1.1.43 | F434_RS26385 | -
SDPDS: succinyl-diaminopimelate desuccinylase | Water + N-Succinyl-LL-2,6-diaminoheptanedioate => LL-2,6-Diaminoheptanedioate + Succinate | cytosol | 3.5.1.18 | 1263410.4.4746.peg | -